196620.5 (emmamglass/PATHGENN): Valine, leucine and isoleucine biosynthesis
Organism: Staphylococcus aureus subsp. aureus MW2
18 reactions and 12 genes.
The model file names no subsystems; reactions are grouped by the subsystem or pathway that their identifiers have in BiGG, VMH, KEGG or MetaCyc, so a group may be only a fragment of its pathway.
Gene identifiers with a prefix, such as sam:MW1978, appear to be sequence matches in KEGG and can belong to other species.

- 2 Pyruvate + H+ => CO2 + (2S)-2-hydroxy-2-methyl-3-oxobutanoate in the cytosol. (S)-2-acetolactate pyruvate-lyase (carboxylating) (EC 2.2.1.6, 4.1.3.18), encoded by sam:MW1978 or sau:SA1860 or sam:MW2132.
- NADPH + H+ + (2S)-2-hydroxy-2-methyl-3-oxobutanoate <=> NADP + (2R)-2,3-dihydroxy-3-methylbutanoate in the cytosol. (R)-2,3-Dihydroxy-3-methylbutanoate:NADP+ oxidoreductase (isomerizing) (EC 1.1.1.86), encoded by sau:SA1861.
- (2R)-2,3-dihydroxy-3-methylbutanoate => H2O + 3-Methyl-2-oxobutanoate in the cytosol. (R)-2,3-Dihydroxy-3-methylbutanoate hydro-lyase (EC 4.2.1.9), encoded by sau:SA1858.
- Pyruvate + L-Valine <=> L-Alanine + 3-Methyl-2-oxobutanoate in the cytosol. Valine--Pyruvate Aminotransferase (EC 2.6.1.66), encoded by bpsc:BBPC_0939.
- H2O + Acetyl-CoA + 3-Methyl-2-oxobutanoate => 2-Isopropylmalate + CoA + H+ in the cytosol. 2-Isopropylmalate Synthase (EC 2.3.3.13, 4.1.3.12), encoded by sav:SAV0977 or sam:MW1981.
- 2-Isopropylmalate <=> H2O + 2-Isopropylmaleate in the cytosol. Isopropylmalate Isomerase (EC 4.2.1.33), encoded by sam:MW1984 or sam:MW1983.
- 3-Isopropylmalate <=> 2-Isopropylmaleate + H2O in the cytosol. Isopropylmalate Isomerase (EC 4.2.1.33), encoded by sam:MW1984 or sam:MW1983.
- (2S)-2-hydroxy-2-methyl-3-oxobutanoate <=> 2-Oxo-3-hydroxyisovalerate in the cytosol. (S)-2-Acetolactate methylmutase (EC 1.1.1.86, 5.4.99.3), encoded by sau:SA1861.
- NADP + 2,3-Dihydroxy-isovalerate <=> NADPH + H+ + 2-Oxo-3-hydroxyisovalerate in the cytosol. (R)-2,3-Dihydroxy-3-methylbutanoate:NADP+ oxidoreductase (EC 1.1.1.86), encoded by sau:SA1861.
- 2,3-Dihydroxy-3-methylvalerate => H2O + 3MOP in the cytosol. Dihydroxy-Acid Dehydratase (EC 4.2.1.9), encoded by sau:SA1858.
- L-Isoleucine + H2O + NAD <=> 3MOP + NADH + NH3 + H+ in the cytosol. L-Isoleucine:NAD+ oxidoreductase(deaminating) (EC 1.4.1.9), encoded by ase:ACPL_4325.
- D-Citramalate <=> H2O + Citraconate in the cytosol. (R)-2-Methylmalate Hydro-Lyase (EC 4.2.1.35), encoded by sam:MW1984 or sam:MW1983.
- Citraconate + H2O <=> D-erythro-3-Methylmalate in the cytosol. 2-methylmaleate hydratase, encoded by sam:MW1984 or sam:MW1983.
- NAD + D-erythro-3-Methylmalate => NADH + CO2 + 2-Oxobutyrate in the cytosol. (2R,3S)-3-methylmalate:NAD+ oxidoreductase (EC 1.1.1.85), encoded by sam:MW1982.
- Pyruvate + H+ + 2-Oxobutyrate <=> CO2 + 2-Aceto-2-hydroxybutanoate in the cytosol. Acetolactate Synthase (EC 2.2.1.6), encoded by sam:MW1978 or sau:SA1860 or sam:MW2132.
- 2-Aceto-2-hydroxybutanoate <=> (R)-3-Hydroxy-3-methyl-2-oxopentanoate in the cytosol. (S)-2-Aceto-2-hydroxybutanoate:NADP+ oxidoreductase (isomerizing) (EC 1.1.1.86, 5.4.99.3), encoded by sau:SA1861.
- NADP + 2,3-Dihydroxy-3-methylvalerate <=> NADPH + H+ + (R)-3-Hydroxy-3-methyl-2-oxopentanoate in the cytosol. (R)-2,3-Dihydroxy-3-methylpentanoate:NADP+ oxidoreductase (EC 1.1.1.86), encoded by sau:SA1861.
- NAD + 3-Isopropylmalate <=> 2-isopropyl-3-oxosuccinate + NADH + H+ in the cytosol. (2R,3S)-3-isopropylmalate:NAD+ oxidoreductase (EC 1.1.1.85), encoded by sam:MW1982.

Genes: sam:MW1978, sau:SA1860, sam:MW2132, bpsc:BBPC_0939, sav:SAV0977, sam:MW1981, sau:SA1858, sam:MW1984, sam:MW1983, ase:ACPL_4325, sau:SA1861, sam:MW1982